Cardiolipin Biosynthesis CL(i-12:0/i-19:0/i-13:0/a-25:0)[rac] (SMP0470960)

Organism: Homo sapiens
Category: Metabolite Pathway / Metabolic

Description
Cardiolipin (CL) is an important component of the inner mitochondrial membrane where it constitutes about 20% of the total lipid composition. It is essential for the optimal function of numerous enzymes that are involved in mitochondrial energy metabolism (Wikipedia). Cardiolipin biosynthesis occurs mainly in the mitochondria, but there also exists an alternative synthesis route for CDP-diacylglycerol that takes place in the endoplasmic reticulum. This second route may supplement this pathway. All membrane-localized enzymes are coloured dark green in the image. First, dihydroxyacetone phosphate (or glycerone phosphate) from glycolysis is used by the cytosolic enzyme glycerol-3-phosphate dehydrogenase [NAD(+)] to synthesize sn-glycerol 3-phosphate. Second, the mitochondrial outer membrane enzyme glycerol-3-phosphate acyltransferase esterifies an acyl-group to the sn-1 position of sn-glycerol 3-phosphate to form 1-acyl-sn-glycerol 3-phosphate (lysophosphatidic acid or LPA). Third, the enzyme 1-acyl-sn-glycerol-3-phosphate acyltransferase converts LPA into phosphatidic acid (PA or 1,2-diacyl-sn-glycerol 3-phosphate) by esterifying an acyl-group to the sn-2 position of the glycerol backbone. PA is then transferred to the inner mitochondrial membrane to continue cardiolipin synthesis. Fourth, magnesium-dependent phosphatidate cytidylyltransferase catalyzes the conversion of PA into CDP-diacylglycerol. Fifth, CDP-diacylglycerol--glycerol-3-phosphate 3-phosphatidyltransferase synthesizes phosphatidylglycerophosphate (PGP). Sixth, phosphatidylglycerophosphatase and protein-tyrosine phosphatase dephosphorylates PGP to form phosphatidylglycerol (PG). Last, cardiolipin synthase catalyzes the synthesis of cardiolipin by transferring a phosphatidyl group from a second CDP-diacylglycerol to PG. It requires a divalent metal cation cofactor.

References
PMID 16678169, PMID 21173190, PMID 22409430, PMID 24549054, PMID 7772607, PMID 14702039, PMID 17974005